SRR9205885.asm1 (Gibbons-Lab/2021_microbiome_course_data): Glyoxylate and dicarboxylate metabolism
Organism: an organism or community that the file does not name
3 reactions and 5 genes.
The model file names no subsystems; reactions are grouped by the subsystem or pathway that their identifiers have in BiGG, VMH, KEGG or MetaCyc, so a group may be only a fragment of its pathway.

1. 2-dehydro-3-deoxy-phosphogluconate aldolase, EC 4.1.3.16, 4.1.3.42
   4 Hydroxy 2 oxoglutarate <-> Glyoxylate + Pyruvate  (cytosol)
   Genes: k141_74_41

2. Glyoxylate oxidase
   Glyoxylate + H2O + NAD+ -> 2 H+ + NADH + Oxalate  (cytosol)
   Genes: k141_51_240

3. (3R)-3-Hydroxybutanoyl-CoA hydro-lyase, EC 4.2.1.55
   (R)-3-Hydroxybutyryl-CoA <-> Crotonoyl-CoA + H2O  (cytosol)
   Genes: k141_12_46 or k141_21_143 or k141_39_39